cochliobolus_maize_leaf_community (niazchebuet/mazie_CH): Thiamine metabolism (part 2 of 2)
Organism: an organism or community that the file does not name
25 reactions and 57 genes.
The model file names no subsystems; reactions are grouped by the subsystem or pathway that their identifiers have in BiGG, VMH, KEGG or MetaCyc, so a group may be only a fragment of its pathway.

15. 2-methyl-4-amino-5-hydroxymethylpyrimidine-diphosphate 4-methyl-5-(2-phosphoethyl)-thiazole 2-methyl-4-aminopyridine-5-methenyltransferase (R03223[p])
   2-Methyl-4-Amino-5-Hydroxymethylpyrimidine Diphosphate + 4-Methyl-5-(2-Phosphoethyl)-Thiazole -> Diphosphate + Thiamin Monophosphate  (compartment p)
   Genes: GRMZM2G401934

16. ATP 4-methyl-5-(2-hydroxyethyl)-thiazole 2-phosphotransferase (R04448[p])
   ATP + 5-(2-Hydroxyethyl)-4-Methylthiazole <-> ADP + 4-Methyl-5-(2-Phosphoethyl)-Thiazole  (compartment p)
   Genes: GRMZM2G094558

17. Thiamin diphosphate phosphohydrolase (R00615[q])
   H2O + Thiamin Diphosphate -> Thiamin Monophosphate + Orthophosphate  (q)
   Genes: GRMZM2G124209

18. thiamin monophosphate phosphohydrolase (R02135[q])
   H2O + Thiamin Monophosphate -> Orthophosphate + Thiamine  (q)
   Genes: GRMZM2G173724 or GRMZM2G386998 or GRMZM2G173724 or GRMZM2G138698 or GRMZM2G173724 or GRMZM5G829476 or GRMZM2G173724 or GRMZM5G868679 or GRMZM2G173724 or GRMZM2G335126 or GRMZM2G173724 or GRMZM2G157027 or GRMZM2G173724 or GRMZM2G134054 or GRMZM2G173724 or GRMZM2G136453 or GRMZM2G173724 or GRMZM2G315848 or GRMZM2G173724 or GRMZM2G073860 or GRMZM2G173724 or GRMZM2G341379 or GRMZM2G173724 or GRMZM2G003059 or GRMZM2G173724 or GRMZM5G831009 or GRMZM2G173724 or GRMZM5G839794 or GRMZM2G173724 or AC211394.4_FGP004 or GRMZM2G173724 or GRMZM2G110063 or GRMZM2G173724 or GRMZM2G141277 or GRMZM2G173724 or GRMZM2G050201 or GRMZM2G173724 or AC196779.3_FGP003 or GRMZM2G173724 or GRMZM2G103526 or GRMZM2G173724 or GRMZM2G371793 or GRMZM2G173724 or GRMZM2G001508 or GRMZM2G173724 or GRMZM2G077466 or GRMZM2G173724 or GRMZM2G404769 or GRMZM2G173724 or GRMZM2G014193 or GRMZM2G173724 or GRMZM2G141584 or GRMZM2G173724 or GRMZM2G109071 or GRMZM2G173724 or GRMZM2G111425 or GRMZM2G173724 or GRMZM5G839422 or GRMZM2G173724 or GRMZM2G097533 or GRMZM2G173724 or GRMZM2G057140 or GRMZM2G173724 or GRMZM2G093101 or GRMZM2G173724 or AC202435.3_FGP003 or GRMZM2G173724 or GRMZM2G152447 or GRMZM2G173724 or GRMZM2G152477 or GRMZM2G173724 or GRMZM2G017223 or GRMZM2G173724 or GRMZM2G454018 or GRMZM2G173724 or GRMZM2G174549 or GRMZM2G173724 or GRMZM2G022997 or GRMZM2G173724 or GRMZM2G351232 or GRMZM2G173724 or GRMZM2G151967 or GRMZM2G386998 or GRMZM2G138698 or GRMZM2G386998 or GRMZM5G829476 or GRMZM2G386998 or GRMZM5G868679 or GRMZM2G386998 or GRMZM2G335126 or GRMZM2G386998 or GRMZM2G157027 or GRMZM2G386998 or GRMZM2G134054 or GRMZM2G386998 or GRMZM2G136453 or GRMZM2G386998 or GRMZM2G315848 or GRMZM2G386998 or GRMZM2G073860 or GRMZM2G386998 or GRMZM2G341379 or GRMZM2G386998 or GRMZM2G003059 or GRMZM2G386998 or GRMZM5G831009 or GRMZM2G386998 or GRMZM5G839794 or GRMZM2G386998 or AC211394.4_FGP004 or GRMZM2G386998 or GRMZM2G110063 or GRMZM2G386998 or GRMZM2G141277 or GRMZM2G386998 or GRMZM2G050201 or GRMZM2G386998 or AC196779.3_FGP003 or GRMZM2G386998 or GRMZM2G103526 or GRMZM2G386998 or GRMZM2G371793 or GRMZM2G386998 or GRMZM2G001508 or GRMZM2G386998 or GRMZM2G077466 or GRMZM2G386998 or GRMZM2G404769 or GRMZM2G386998 or GRMZM2G014193 or GRMZM2G386998 or GRMZM2G141584 or GRMZM2G386998 or GRMZM2G109071 or GRMZM2G386998 or GRMZM2G111425 or GRMZM2G386998 or GRMZM5G839422 or GRMZM2G386998 or GRMZM2G097533 or GRMZM2G386998 or GRMZM2G057140 or GRMZM2G386998 or GRMZM2G093101 or GRMZM2G386998 or AC202435.3_FGP003 or GRMZM2G386998 or GRMZM2G152447 or GRMZM2G386998 or GRMZM2G152477 or GRMZM2G386998 or GRMZM2G017223 or GRMZM2G386998 or GRMZM2G454018 or GRMZM2G386998 or GRMZM2G174549 or GRMZM2G386998 or GRMZM2G022997 or GRMZM2G386998 or GRMZM2G351232 or GRMZM2G386998 or GRMZM2G151967 or GRMZM2G138698 or GRMZM5G829476 or GRMZM2G138698 or GRMZM5G868679 or GRMZM2G138698 or GRMZM2G335126 or GRMZM2G138698 or GRMZM2G157027 or GRMZM2G138698 or GRMZM2G134054 or GRMZM2G138698 or GRMZM2G136453 or GRMZM2G138698 or GRMZM2G315848 or GRMZM2G138698 or GRMZM2G073860 or GRMZM2G138698 or GRMZM2G341379 or GRMZM2G138698 or GRMZM2G003059 or GRMZM2G138698 or GRMZM5G831009 or GRMZM2G138698 or GRMZM5G839794 or GRMZM2G138698 or AC211394.4_FGP004 or GRMZM2G138698 or GRMZM2G110063 or GRMZM2G138698 or GRMZM2G141277 or GRMZM2G138698 or GRMZM2G050201 or GRMZM2G138698 or AC196779.3_FGP003 or GRMZM2G138698 or GRMZM2G103526 or GRMZM2G138698 or GRMZM2G371793 or GRMZM2G138698 or GRMZM2G001508 or GRMZM2G138698 or GRMZM2G077466 or GRMZM2G138698 or GRMZM2G404769 or GRMZM2G138698 or GRMZM2G014193 or GRMZM2G138698 or GRMZM2G141584 or GRMZM2G138698 or GRMZM2G109071 or GRMZM2G138698 or GRMZM2G111425 or GRMZM2G138698 or GRMZM5G839422 or GRMZM2G138698 or GRMZM2G097533 or GRMZM2G138698 or GRMZM2G057140 or GRMZM2G138698 or GRMZM2G093101 or GRMZM2G138698 or AC202435.3_FGP003 or GRMZM2G138698 or GRMZM2G152447 or GRMZM2G138698 or GRMZM2G152477 or GRMZM2G138698 or GRMZM2G017223 or GRMZM2G138698 or GRMZM2G454018 or GRMZM2G138698 or GRMZM2G174549 or GRMZM2G138698 or GRMZM2G022997 or GRMZM2G138698 or GRMZM2G351232 or GRMZM2G138698 or GRMZM2G151967 or GRMZM5G829476 or GRMZM5G868679 or GRMZM5G829476 or GRMZM2G335126 or GRMZM5G829476 or GRMZM2G157027 or GRMZM5G829476 or GRMZM2G134054 or GRMZM5G829476 or GRMZM2G136453 or GRMZM5G829476 or GRMZM2G315848 or GRMZM5G829476 or GRMZM2G073860 or GRMZM5G829476 or GRMZM2G341379 or GRMZM5G829476 or GRMZM2G003059 or GRMZM5G829476 or GRMZM5G831009 or GRMZM5G829476 or GRMZM5G839794 or GRMZM5G829476 or AC211394.4_FGP004 or GRMZM5G829476 or GRMZM2G110063 or GRMZM5G829476 or GRMZM2G141277 or GRMZM5G829476 or GRMZM2G050201 or GRMZM5G829476 or AC196779.3_FGP003 or GRMZM5G829476 or GRMZM2G103526 or GRMZM5G829476 or GRMZM2G371793 or GRMZM5G829476 or GRMZM2G001508 or GRMZM5G829476 or GRMZM2G077466 or GRMZM5G829476 or GRMZM2G404769 or GRMZM5G829476 or GRMZM2G014193 or GRMZM5G829476 or GRMZM2G141584 or GRMZM5G829476 or GRMZM2G109071 or GRMZM5G829476 or GRMZM2G111425 or GRMZM5G829476 or GRMZM5G839422 or GRMZM5G829476 or GRMZM2G097533 or GRMZM5G829476 or GRMZM2G057140 or GRMZM5G829476 or GRMZM2G093101 or GRMZM5G829476 or AC202435.3_FGP003 or GRMZM5G829476 or GRMZM2G152447 or GRMZM5G829476 or GRMZM2G152477 or GRMZM5G829476 or GRMZM2G017223 or GRMZM5G829476 or GRMZM2G454018 or GRMZM5G829476 or GRMZM2G174549 or GRMZM5G829476 or GRMZM2G022997 or GRMZM5G829476 or GRMZM2G351232 or GRMZM5G829476 or GRMZM2G151967 or GRMZM5G868679 or GRMZM2G335126 or GRMZM5G868679 or GRMZM2G157027 or GRMZM5G868679 or GRMZM2G134054 or GRMZM5G868679 or GRMZM2G136453 or GRMZM5G868679 or GRMZM2G315848 or GRMZM5G868679 or GRMZM2G073860 or GRMZM5G868679 or GRMZM2G341379 or GRMZM5G868679 or GRMZM2G003059 or GRMZM5G868679 or GRMZM5G831009 or GRMZM5G868679 or GRMZM5G839794 or GRMZM5G868679 or AC211394.4_FGP004 or GRMZM5G868679 or GRMZM2G110063 or GRMZM5G868679 or GRMZM2G141277 or GRMZM5G868679 or GRMZM2G050201 or GRMZM5G868679 or AC196779.3_FGP003 or GRMZM5G868679 or GRMZM2G103526 or GRMZM5G868679 or GRMZM2G371793 or GRMZM5G868679 or GRMZM2G001508 or GRMZM5G868679 or GRMZM2G077466 or GRMZM5G868679 or GRMZM2G404769 or GRMZM5G868679 or GRMZM2G014193 or GRMZM5G868679 or GRMZM2G141584 or GRMZM5G868679 or GRMZM2G109071 or GRMZM5G868679 or GRMZM2G111425 or GRMZM5G868679 or GRMZM5G839422 or GRMZM5G868679 or GRMZM2G097533 or GRMZM5G868679 or GRMZM2G057140 or GRMZM5G868679 or GRMZM2G093101 or GRMZM5G868679 or AC202435.3_FGP003 or GRMZM5G868679 or GRMZM2G152447 or GRMZM5G868679 or GRMZM2G152477 or GRMZM5G868679 or GRMZM2G017223 or GRMZM5G868679 or GRMZM2G454018 or GRMZM5G868679 or GRMZM2G174549 or GRMZM5G868679 or GRMZM2G022997 or GRMZM5G868679 or GRMZM2G351232 or GRMZM5G868679 or GRMZM2G151967 or GRMZM2G335126 or GRMZM2G157027 or GRMZM2G335126 or GRMZM2G134054 or GRMZM2G335126 or GRMZM2G136453 or GRMZM2G335126 or GRMZM2G315848 or GRMZM2G335126 or GRMZM2G073860 or GRMZM2G335126 or GRMZM2G341379 or GRMZM2G335126 or GRMZM2G003059 or GRMZM2G335126 or GRMZM5G831009 or GRMZM2G335126 or GRMZM5G839794 or GRMZM2G335126 or AC211394.4_FGP004 or GRMZM2G335126 or GRMZM2G110063 or GRMZM2G335126 or GRMZM2G141277 or GRMZM2G335126 or GRMZM2G050201 or GRMZM2G335126 or AC196779.3_FGP003 or GRMZM2G335126 or GRMZM2G103526 or GRMZM2G335126 or GRMZM2G371793 or GRMZM2G335126 or GRMZM2G001508 or GRMZM2G335126 or GRMZM2G077466 or GRMZM2G335126 or GRMZM2G404769 or GRMZM2G335126 or GRMZM2G014193 or GRMZM2G335126 or GRMZM2G141584 or GRMZM2G335126 or GRMZM2G109071 or GRMZM2G335126 or GRMZM2G111425 or GRMZM2G335126 or GRMZM5G839422 or GRMZM2G335126 or GRMZM2G097533 or GRMZM2G335126 or GRMZM2G057140 or GRMZM2G335126 or GRMZM2G093101 or GRMZM2G335126 or AC202435.3_FGP003 or GRMZM2G335126 or GRMZM2G152447 or GRMZM2G335126 or GRMZM2G152477 or GRMZM2G335126 or GRMZM2G017223 or GRMZM2G335126 or GRMZM2G454018 or GRMZM2G335126 or GRMZM2G174549 or GRMZM2G335126 or GRMZM2G022997 or GRMZM2G335126 or GRMZM2G351232 or GRMZM2G335126 or GRMZM2G151967 or GRMZM2G157027 or GRMZM2G134054 or GRMZM2G157027 or GRMZM2G136453 or GRMZM2G157027 or GRMZM2G315848 or GRMZM2G157027 or GRMZM2G073860 or GRMZM2G157027 or GRMZM2G341379 or GRMZM2G157027 or GRMZM2G003059 or GRMZM2G157027 or GRMZM5G831009 or GRMZM2G157027 or GRMZM5G839794 or GRMZM2G157027 or AC211394.4_FGP004 or GRMZM2G157027 or GRMZM2G110063 or GRMZM2G157027 or GRMZM2G141277 or GRMZM2G157027 or GRMZM2G050201 or GRMZM2G157027 or AC196779.3_FGP003 or GRMZM2G157027 or GRMZM2G103526 or GRMZM2G157027 or GRMZM2G371793 or GRMZM2G157027 or GRMZM2G001508 or GRMZM2G157027 or GRMZM2G077466 or GRMZM2G157027 or GRMZM2G404769 or GRMZM2G157027 or GRMZM2G014193 or GRMZM2G157027 or GRMZM2G141584 or GRMZM2G157027 or GRMZM2G109071 or GRMZM2G157027 or GRMZM2G111425 or GRMZM2G157027 or GRMZM5G839422 or GRMZM2G157027 or GRMZM2G097533 or GRMZM2G157027 or GRMZM2G057140 or GRMZM2G157027 or GRMZM2G093101 or GRMZM2G157027 or AC202435.3_FGP003 or GRMZM2G157027 or GRMZM2G152447 or GRMZM2G157027 or GRMZM2G152477 or GRMZM2G157027 or GRMZM2G017223 or GRMZM2G157027 or GRMZM2G454018 or GRMZM2G157027 or GRMZM2G174549 or GRMZM2G157027 or GRMZM2G022997 or GRMZM2G157027 or GRMZM2G351232 or GRMZM2G157027 or GRMZM2G151967 or GRMZM2G134054 or GRMZM2G136453 or GRMZM2G134054 or GRMZM2G315848 or GRMZM2G134054 or GRMZM2G073860 or GRMZM2G134054 or GRMZM2G341379 or GRMZM2G134054 or GRMZM2G003059 or GRMZM2G134054 or GRMZM5G831009 or GRMZM2G134054 or GRMZM5G839794 or GRMZM2G134054 or AC211394.4_FGP004 or GRMZM2G134054 or GRMZM2G110063 or GRMZM2G134054 or GRMZM2G141277 or GRMZM2G134054 or GRMZM2G050201 or GRMZM2G134054 or AC196779.3_FGP003 or GRMZM2G134054 or GRMZM2G103526 or GRMZM2G134054 or GRMZM2G371793 or GRMZM2G134054 or GRMZM2G001508 or GRMZM2G134054 or GRMZM2G077466 or GRMZM2G134054 or GRMZM2G404769 or GRMZM2G134054 or GRMZM2G014193 or GRMZM2G134054 or GRMZM2G141584 or GRMZM2G134054 or GRMZM2G109071 or GRMZM2G134054 or GRMZM2G111425 or GRMZM2G134054 or GRMZM5G839422 or GRMZM2G134054 or GRMZM2G097533 or GRMZM2G134054 or GRMZM2G057140 or GRMZM2G134054 or GRMZM2G093101 or GRMZM2G134054 or AC202435.3_FGP003 or GRMZM2G134054 or GRMZM2G152447 or GRMZM2G134054 or GRMZM2G152477 or GRMZM2G134054 or GRMZM2G017223 or GRMZM2G134054 or GRMZM2G454018 or GRMZM2G134054 or GRMZM2G174549 or GRMZM2G134054 or GRMZM2G022997 or GRMZM2G134054 or GRMZM2G351232 or GRMZM2G134054 or GRMZM2G151967 or GRMZM2G136453 or GRMZM2G315848 or GRMZM2G136453 or GRMZM2G073860 or GRMZM2G136453 or GRMZM2G341379 or GRMZM2G136453 or GRMZM2G003059 or GRMZM2G136453 or GRMZM5G831009 or GRMZM2G136453 or GRMZM5G839794 or GRMZM2G136453 or AC211394.4_FGP004 or GRMZM2G136453 or GRMZM2G110063 or GRMZM2G136453 or GRMZM2G141277 or GRMZM2G136453 or GRMZM2G050201 or GRMZM2G136453 or AC196779.3_FGP003 or GRMZM2G136453 or GRMZM2G103526 or GRMZM2G136453 or GRMZM2G371793 or GRMZM2G136453 or GRMZM2G001508 or GRMZM2G136453 or GRMZM2G077466 or GRMZM2G136453 or GRMZM2G404769 or GRMZM2G136453 or GRMZM2G014193 or GRMZM2G136453 or GRMZM2G141584 or GRMZM2G136453 or GRMZM2G109071 or GRMZM2G136453 or GRMZM2G111425 or GRMZM2G136453 or GRMZM5G839422 or GRMZM2G136453 or GRMZM2G097533 or GRMZM2G136453 or GRMZM2G057140 or GRMZM2G136453 or GRMZM2G093101 or GRMZM2G136453 or AC202435.3_FGP003 or GRMZM2G136453 or GRMZM2G152447 or GRMZM2G136453 or GRMZM2G152477 or GRMZM2G136453 or GRMZM2G017223 or GRMZM2G136453 or GRMZM2G454018 or GRMZM2G136453 or GRMZM2G174549 or GRMZM2G136453 or GRMZM2G022997 or GRMZM2G136453 or GRMZM2G351232 or GRMZM2G136453 or GRMZM2G151967 or GRMZM2G315848 or GRMZM2G073860 or GRMZM2G315848 or GRMZM2G341379 or GRMZM2G315848 or GRMZM2G003059 or GRMZM2G315848 or GRMZM5G831009 or GRMZM2G315848 or GRMZM5G839794 or GRMZM2G315848 or AC211394.4_FGP004 or GRMZM2G315848 or GRMZM2G110063 or GRMZM2G315848 or GRMZM2G141277 or GRMZM2G315848 or GRMZM2G050201 or GRMZM2G315848 or AC196779.3_FGP003 or GRMZM2G315848 or GRMZM2G103526 or GRMZM2G315848 or GRMZM2G371793 or GRMZM2G315848 or GRMZM2G001508 or GRMZM2G315848 or GRMZM2G077466 or GRMZM2G315848 or GRMZM2G404769 or GRMZM2G315848 or GRMZM2G014193 or GRMZM2G315848 or GRMZM2G141584 or GRMZM2G315848 or GRMZM2G109071 or GRMZM2G315848 or GRMZM2G111425 or GRMZM2G315848 or GRMZM5G839422 or GRMZM2G315848 or GRMZM2G097533 or GRMZM2G315848 or GRMZM2G057140 or GRMZM2G315848 or GRMZM2G093101 or GRMZM2G315848 or AC202435.3_FGP003 or GRMZM2G315848 or GRMZM2G152447 or GRMZM2G315848 or GRMZM2G152477 or GRMZM2G315848 or GRMZM2G017223 or GRMZM2G315848 or GRMZM2G454018 or GRMZM2G315848 or GRMZM2G174549 or GRMZM2G315848 or GRMZM2G022997 or GRMZM2G315848 or GRMZM2G351232 or GRMZM2G315848 or GRMZM2G151967 or GRMZM2G073860 or GRMZM2G341379 or GRMZM2G073860 or GRMZM2G003059 or GRMZM2G073860 or GRMZM5G831009 or GRMZM2G073860 or GRMZM5G839794 or GRMZM2G073860 or AC211394.4_FGP004 or GRMZM2G073860 or GRMZM2G110063 or GRMZM2G073860 or GRMZM2G141277 or GRMZM2G073860 or GRMZM2G050201 or GRMZM2G073860 or AC196779.3_FGP003 or GRMZM2G073860 or GRMZM2G103526 or GRMZM2G073860 or GRMZM2G371793 or GRMZM2G073860 or GRMZM2G001508 or GRMZM2G073860 or GRMZM2G077466 or GRMZM2G073860 or GRMZM2G404769 or GRMZM2G073860 or GRMZM2G014193 or GRMZM2G073860 or GRMZM2G141584 or GRMZM2G073860 or GRMZM2G109071 or GRMZM2G073860 or GRMZM2G111425 or GRMZM2G073860 or GRMZM5G839422 or GRMZM2G073860 or GRMZM2G097533 or GRMZM2G073860 or GRMZM2G057140 or GRMZM2G073860 or GRMZM2G093101 or GRMZM2G073860 or AC202435.3_FGP003 or GRMZM2G073860 or GRMZM2G152447 or GRMZM2G073860 or GRMZM2G152477 or GRMZM2G073860 or GRMZM2G017223 or GRMZM2G073860 or GRMZM2G454018 or GRMZM2G073860 or GRMZM2G174549 or GRMZM2G073860 or GRMZM2G022997 or GRMZM2G073860 or GRMZM2G351232 or GRMZM2G073860 or GRMZM2G151967 or GRMZM2G341379 or GRMZM2G003059 or GRMZM2G341379 or GRMZM5G831009 or GRMZM2G341379 or GRMZM5G839794 or GRMZM2G341379 or AC211394.4_FGP004 or GRMZM2G341379 or GRMZM2G110063 or GRMZM2G341379 or GRMZM2G141277 or GRMZM2G341379 or GRMZM2G050201 or GRMZM2G341379 or AC196779.3_FGP003 or GRMZM2G341379 or GRMZM2G103526 or GRMZM2G341379 or GRMZM2G371793 or GRMZM2G341379 or GRMZM2G001508 or GRMZM2G341379 or GRMZM2G077466 or GRMZM2G341379 or GRMZM2G404769 or GRMZM2G341379 or GRMZM2G014193 or GRMZM2G341379 or GRMZM2G141584 or GRMZM2G341379 or GRMZM2G109071 or GRMZM2G341379 or GRMZM2G111425 or GRMZM2G341379 or GRMZM5G839422 or GRMZM2G341379 or GRMZM2G097533 or GRMZM2G341379 or GRMZM2G057140 or GRMZM2G341379 or GRMZM2G093101 or GRMZM2G341379 or AC202435.3_FGP003 or GRMZM2G341379 or GRMZM2G152447 or GRMZM2G341379 or GRMZM2G152477 or GRMZM2G341379 or GRMZM2G017223 or GRMZM2G341379 or GRMZM2G454018 or GRMZM2G341379 or GRMZM2G174549 or GRMZM2G341379 or GRMZM2G022997 or GRMZM2G341379 or GRMZM2G351232 or GRMZM2G341379 or GRMZM2G151967 or GRMZM2G003059 or GRMZM5G831009 or GRMZM2G003059 or GRMZM5G839794 or GRMZM2G003059 or AC211394.4_FGP004 or GRMZM2G003059 or GRMZM2G110063 or GRMZM2G003059 or GRMZM2G141277 or GRMZM2G003059 or GRMZM2G050201 or GRMZM2G003059 or AC196779.3_FGP003 or GRMZM2G003059 or GRMZM2G103526 or GRMZM2G003059 or GRMZM2G371793 or GRMZM2G003059 or GRMZM2G001508 or GRMZM2G003059 or GRMZM2G077466 or GRMZM2G003059 or GRMZM2G404769 or GRMZM2G003059 or GRMZM2G014193 or GRMZM2G003059 or GRMZM2G141584 or GRMZM2G003059 or GRMZM2G109071 or GRMZM2G003059 or GRMZM2G111425 or GRMZM2G003059 or GRMZM5G839422 or GRMZM2G003059 or GRMZM2G097533 or GRMZM2G003059 or GRMZM2G057140 or GRMZM2G003059 or GRMZM2G093101 or GRMZM2G003059 or AC202435.3_FGP003 or GRMZM2G003059 or GRMZM2G152447 or GRMZM2G003059 or GRMZM2G152477 or GRMZM2G003059 or GRMZM2G017223 or GRMZM2G003059 or GRMZM2G454018 or GRMZM2G003059 or GRMZM2G174549 or GRMZM2G003059 or GRMZM2G022997 or GRMZM2G003059 or GRMZM2G351232 or GRMZM2G003059 or GRMZM2G151967 or GRMZM5G831009 or GRMZM5G839794 or GRMZM5G831009 or AC211394.4_FGP004 or GRMZM5G831009 or GRMZM2G110063 or GRMZM5G831009 or GRMZM2G141277 or GRMZM5G831009 or GRMZM2G050201 or GRMZM5G831009 or AC196779.3_FGP003 or GRMZM5G831009 or GRMZM2G103526 or GRMZM5G831009 or GRMZM2G371793 or GRMZM5G831009 or GRMZM2G001508 or GRMZM5G831009 or GRMZM2G077466 or GRMZM5G831009 or GRMZM2G404769 or GRMZM5G831009 or GRMZM2G014193 or GRMZM5G831009 or GRMZM2G141584 or GRMZM5G831009 or GRMZM2G109071 or GRMZM5G831009 or GRMZM2G111425 or GRMZM5G831009 or GRMZM5G839422 or GRMZM5G831009 or GRMZM2G097533 or GRMZM5G831009 or GRMZM2G057140 or GRMZM5G831009 or GRMZM2G093101 or GRMZM5G831009 or AC202435.3_FGP003 or GRMZM5G831009 or GRMZM2G152447 or GRMZM5G831009 or GRMZM2G152477 or GRMZM5G831009 or GRMZM2G017223 or GRMZM5G831009 or GRMZM2G454018 or GRMZM5G831009 or GRMZM2G174549 or GRMZM5G831009 or GRMZM2G022997 or GRMZM5G831009 or GRMZM2G351232 or GRMZM5G831009 or GRMZM2G151967 or GRMZM5G839794 or AC211394.4_FGP004 or GRMZM5G839794 or GRMZM2G110063 or GRMZM5G839794 or GRMZM2G141277 or GRMZM5G839794 or GRMZM2G050201 or GRMZM5G839794 or AC196779.3_FGP003 or GRMZM5G839794 or GRMZM2G103526 or GRMZM5G839794 or GRMZM2G371793 or GRMZM5G839794 or GRMZM2G001508 or GRMZM5G839794 or GRMZM2G077466 or GRMZM5G839794 or GRMZM2G404769 or GRMZM5G839794 or GRMZM2G014193 or GRMZM5G839794 or GRMZM2G141584 or GRMZM5G839794 or GRMZM2G109071 or GRMZM5G839794 or GRMZM2G111425 or GRMZM5G839794 or GRMZM5G839422 or GRMZM5G839794 or GRMZM2G097533 or GRMZM5G839794 or GRMZM2G057140 or GRMZM5G839794 or GRMZM2G093101 or GRMZM5G839794 or AC202435.3_FGP003 or GRMZM5G839794 or GRMZM2G152447 or GRMZM5G839794 or GRMZM2G152477 or GRMZM5G839794 or GRMZM2G017223 or GRMZM5G839794 or GRMZM2G454018 or GRMZM5G839794 or GRMZM2G174549 or GRMZM5G839794 or GRMZM2G022997 or GRMZM5G839794 or GRMZM2G351232 or GRMZM5G839794 or GRMZM2G151967 or AC211394.4_FGP004 or GRMZM2G110063 or AC211394.4_FGP004 or GRMZM2G141277 or AC211394.4_FGP004 or GRMZM2G050201 or AC211394.4_FGP004 or AC196779.3_FGP003 or AC211394.4_FGP004 or GRMZM2G103526 or AC211394.4_FGP004 or GRMZM2G371793 or AC211394.4_FGP004 or GRMZM2G001508 or AC211394.4_FGP004 or GRMZM2G077466 or AC211394.4_FGP004 or GRMZM2G404769 or AC211394.4_FGP004 or GRMZM2G014193 or AC211394.4_FGP004 or GRMZM2G141584 or AC211394.4_FGP004 or GRMZM2G109071 or AC211394.4_FGP004 or GRMZM2G111425 or AC211394.4_FGP004 or GRMZM5G839422 or AC211394.4_FGP004 or GRMZM2G097533 or AC211394.4_FGP004 or GRMZM2G057140 or AC211394.4_FGP004 or GRMZM2G093101 or AC211394.4_FGP004 or AC202435.3_FGP003 or AC211394.4_FGP004 or GRMZM2G152447 or AC211394.4_FGP004 or GRMZM2G152477 or AC211394.4_FGP004 or GRMZM2G017223 or AC211394.4_FGP004 or GRMZM2G454018 or AC211394.4_FGP004 or GRMZM2G174549 or AC211394.4_FGP004 or GRMZM2G022997 or AC211394.4_FGP004 or GRMZM2G351232 or AC211394.4_FGP004 or GRMZM2G151967 or GRMZM2G110063 or GRMZM2G141277 or GRMZM2G110063 or GRMZM2G050201 or GRMZM2G110063 or AC196779.3_FGP003 or GRMZM2G110063 or GRMZM2G103526 or GRMZM2G110063 or GRMZM2G371793 or GRMZM2G110063 or GRMZM2G001508 or GRMZM2G110063 or GRMZM2G077466 or GRMZM2G110063 or GRMZM2G404769 or GRMZM2G110063 or GRMZM2G014193 or GRMZM2G110063 or GRMZM2G141584 or GRMZM2G110063 or GRMZM2G109071 or GRMZM2G110063 or GRMZM2G111425 or GRMZM2G110063 or GRMZM5G839422 or GRMZM2G110063 or GRMZM2G097533 or GRMZM2G110063 or GRMZM2G057140 or GRMZM2G110063 or GRMZM2G093101 or GRMZM2G110063 or AC202435.3_FGP003 or GRMZM2G110063 or GRMZM2G152447 or GRMZM2G110063 or GRMZM2G152477 or GRMZM2G110063 or GRMZM2G017223 or GRMZM2G110063 or GRMZM2G454018 or GRMZM2G110063 or GRMZM2G174549 or GRMZM2G110063 or GRMZM2G022997 or GRMZM2G110063 or GRMZM2G351232 or GRMZM2G110063 or GRMZM2G151967 or GRMZM2G141277 or GRMZM2G050201 or GRMZM2G141277 or AC196779.3_FGP003 or GRMZM2G141277 or GRMZM2G103526 or GRMZM2G141277 or GRMZM2G371793 or GRMZM2G141277 or GRMZM2G001508 or GRMZM2G141277 or GRMZM2G077466 or GRMZM2G141277 or GRMZM2G404769 or GRMZM2G141277 or GRMZM2G014193 or GRMZM2G141277 or GRMZM2G141584 or GRMZM2G141277 or GRMZM2G109071 or GRMZM2G141277 or GRMZM2G111425 or GRMZM2G141277 or GRMZM5G839422 or GRMZM2G141277 or GRMZM2G097533 or GRMZM2G141277 or GRMZM2G057140 or GRMZM2G141277 or GRMZM2G093101 or GRMZM2G141277 or AC202435.3_FGP003 or GRMZM2G141277 or GRMZM2G152447 or GRMZM2G141277 or GRMZM2G152477 or GRMZM2G141277 or GRMZM2G017223 or GRMZM2G141277 or GRMZM2G454018 or GRMZM2G141277 or GRMZM2G174549 or GRMZM2G141277 or GRMZM2G022997 or GRMZM2G141277 or GRMZM2G351232 or GRMZM2G141277 or GRMZM2G151967 or GRMZM2G050201 or AC196779.3_FGP003 or GRMZM2G050201 or GRMZM2G103526 or GRMZM2G050201 or GRMZM2G371793 or GRMZM2G050201 or GRMZM2G001508 or GRMZM2G050201 or GRMZM2G077466 or GRMZM2G050201 or GRMZM2G404769 or GRMZM2G050201 or GRMZM2G014193 or GRMZM2G050201 or GRMZM2G141584 or GRMZM2G050201 or GRMZM2G109071 or GRMZM2G050201 or GRMZM2G111425 or GRMZM2G050201 or GRMZM5G839422 or GRMZM2G050201 or GRMZM2G097533 or GRMZM2G050201 or GRMZM2G057140 or GRMZM2G050201 or GRMZM2G093101 or GRMZM2G050201 or AC202435.3_FGP003 or GRMZM2G050201 or GRMZM2G152447 or GRMZM2G050201 or GRMZM2G152477 or GRMZM2G050201 or GRMZM2G017223 or GRMZM2G050201 or GRMZM2G454018 or GRMZM2G050201 or GRMZM2G174549 or GRMZM2G050201 or GRMZM2G022997 or GRMZM2G050201 or GRMZM2G351232 or GRMZM2G050201 or GRMZM2G151967 or AC196779.3_FGP003 or GRMZM2G103526 or AC196779.3_FGP003 or GRMZM2G371793 or AC196779.3_FGP003 or GRMZM2G001508 or AC196779.3_FGP003 or GRMZM2G077466 or AC196779.3_FGP003 or GRMZM2G404769 or AC196779.3_FGP003 or GRMZM2G014193 or AC196779.3_FGP003 or GRMZM2G141584 or AC196779.3_FGP003 or GRMZM2G109071 or AC196779.3_FGP003 or GRMZM2G111425 or AC196779.3_FGP003 or GRMZM5G839422 or AC196779.3_FGP003 or GRMZM2G097533 or AC196779.3_FGP003 or GRMZM2G057140 or AC196779.3_FGP003 or GRMZM2G093101 or AC196779.3_FGP003 or AC202435.3_FGP003 or AC196779.3_FGP003 or GRMZM2G152447 or AC196779.3_FGP003 or GRMZM2G152477 or AC196779.3_FGP003 or GRMZM2G017223 or AC196779.3_FGP003 or GRMZM2G454018 or AC196779.3_FGP003 or GRMZM2G174549 or AC196779.3_FGP003 or GRMZM2G022997 or AC196779.3_FGP003 or GRMZM2G351232 or AC196779.3_FGP003 or GRMZM2G151967 or GRMZM2G103526 or GRMZM2G371793 or GRMZM2G103526 or GRMZM2G001508 or GRMZM2G103526 or GRMZM2G077466 or GRMZM2G103526 or GRMZM2G404769 or GRMZM2G103526 or GRMZM2G014193 or GRMZM2G103526 or GRMZM2G141584 or GRMZM2G103526 or GRMZM2G109071 or GRMZM2G103526 or GRMZM2G111425 or GRMZM2G103526 or GRMZM5G839422 or GRMZM2G103526 or GRMZM2G097533 or GRMZM2G103526 or GRMZM2G057140 or GRMZM2G103526 or GRMZM2G093101 or GRMZM2G103526 or AC202435.3_FGP003 or GRMZM2G103526 or GRMZM2G152447 or GRMZM2G103526 or GRMZM2G152477 or GRMZM2G103526 or GRMZM2G017223 or GRMZM2G103526 or GRMZM2G454018 or GRMZM2G103526 or GRMZM2G174549 or GRMZM2G103526 or GRMZM2G022997 or GRMZM2G103526 or GRMZM2G351232 or GRMZM2G103526 or GRMZM2G151967 or GRMZM2G371793 or GRMZM2G001508 or GRMZM2G371793 or GRMZM2G077466 or GRMZM2G371793 or GRMZM2G404769 or GRMZM2G371793 or GRMZM2G014193 or GRMZM2G371793 or GRMZM2G141584 or GRMZM2G371793 or GRMZM2G109071 or GRMZM2G371793 or GRMZM2G111425 or GRMZM2G371793 or GRMZM5G839422 or GRMZM2G371793 or GRMZM2G097533 or GRMZM2G371793 or GRMZM2G057140 or GRMZM2G371793 or GRMZM2G093101 or GRMZM2G371793 or AC202435.3_FGP003 or GRMZM2G371793 or GRMZM2G152447 or GRMZM2G371793 or GRMZM2G152477 or GRMZM2G371793 or GRMZM2G017223 or GRMZM2G371793 or GRMZM2G454018 or GRMZM2G371793 or GRMZM2G174549 or GRMZM2G371793 or GRMZM2G022997 or GRMZM2G371793 or GRMZM2G351232 or GRMZM2G371793 or GRMZM2G151967 or GRMZM2G001508 or GRMZM2G077466 or GRMZM2G001508 or GRMZM2G404769 or GRMZM2G001508 or GRMZM2G014193 or GRMZM2G001508 or GRMZM2G141584 or GRMZM2G001508 or GRMZM2G109071 or GRMZM2G001508 or GRMZM2G111425 or GRMZM2G001508 or GRMZM5G839422 or GRMZM2G001508 or GRMZM2G097533 or GRMZM2G001508 or GRMZM2G057140 or GRMZM2G001508 or GRMZM2G093101 or GRMZM2G001508 or AC202435.3_FGP003 or GRMZM2G001508 or GRMZM2G152447 or GRMZM2G001508 or GRMZM2G152477 or GRMZM2G001508 or GRMZM2G017223 or GRMZM2G001508 or GRMZM2G454018 or GRMZM2G001508 or GRMZM2G174549 or GRMZM2G001508 or GRMZM2G022997 or GRMZM2G001508 or GRMZM2G351232 or GRMZM2G001508 or GRMZM2G151967 or GRMZM2G077466 or GRMZM2G404769 or GRMZM2G077466 or GRMZM2G014193 or GRMZM2G077466 or GRMZM2G141584 or GRMZM2G077466 or GRMZM2G109071 or GRMZM2G077466 or GRMZM2G111425 or GRMZM2G077466 or GRMZM5G839422 or GRMZM2G077466 or GRMZM2G097533 or GRMZM2G077466 or GRMZM2G057140 or GRMZM2G077466 or GRMZM2G093101 or GRMZM2G077466 or AC202435.3_FGP003 or GRMZM2G077466 or GRMZM2G152447 or GRMZM2G077466 or GRMZM2G152477 or GRMZM2G077466 or GRMZM2G017223 or GRMZM2G077466 or GRMZM2G454018 or GRMZM2G077466 or GRMZM2G174549 or GRMZM2G077466 or GRMZM2G022997 or GRMZM2G077466 or GRMZM2G351232 or GRMZM2G077466 or GRMZM2G151967 or GRMZM2G404769 or GRMZM2G014193 or GRMZM2G404769 or GRMZM2G141584 or GRMZM2G404769 or GRMZM2G109071 or GRMZM2G404769 or GRMZM2G111425 or GRMZM2G404769 or GRMZM5G839422 or GRMZM2G404769 or GRMZM2G097533 or GRMZM2G404769 or GRMZM2G057140 or GRMZM2G404769 or GRMZM2G093101 or GRMZM2G404769 or AC202435.3_FGP003 or GRMZM2G404769 or GRMZM2G152447 or GRMZM2G404769 or GRMZM2G152477 or GRMZM2G404769 or GRMZM2G017223 or GRMZM2G404769 or GRMZM2G454018 or GRMZM2G404769 or GRMZM2G174549 or GRMZM2G404769 or GRMZM2G022997 or GRMZM2G404769 or GRMZM2G351232 or GRMZM2G404769 or GRMZM2G151967 or GRMZM2G014193 or GRMZM2G141584 or GRMZM2G014193 or GRMZM2G109071 or GRMZM2G014193 or GRMZM2G111425 or GRMZM2G014193 or GRMZM5G839422 or GRMZM2G014193 or GRMZM2G097533 or GRMZM2G014193 or GRMZM2G057140 or GRMZM2G014193 or GRMZM2G093101 or GRMZM2G014193 or AC202435.3_FGP003 or GRMZM2G014193 or GRMZM2G152447 or GRMZM2G014193 or GRMZM2G152477 or GRMZM2G014193 or GRMZM2G017223 or GRMZM2G014193 or GRMZM2G454018 or GRMZM2G014193 or GRMZM2G174549 or GRMZM2G014193 or GRMZM2G022997 or GRMZM2G014193 or GRMZM2G351232 or GRMZM2G014193 or GRMZM2G151967 or GRMZM2G141584 or GRMZM2G109071 or GRMZM2G141584 or GRMZM2G111425 or GRMZM2G141584 or GRMZM5G839422 or GRMZM2G141584 or GRMZM2G097533 or GRMZM2G141584 or GRMZM2G057140 or GRMZM2G141584 or GRMZM2G093101 or GRMZM2G141584 or AC202435.3_FGP003 or GRMZM2G141584 or GRMZM2G152447 or GRMZM2G141584 or GRMZM2G152477 or GRMZM2G141584 or GRMZM2G017223 or GRMZM2G141584 or GRMZM2G454018 or GRMZM2G141584 or GRMZM2G174549 or GRMZM2G141584 or GRMZM2G022997 or GRMZM2G141584 or GRMZM2G351232 or GRMZM2G141584 or GRMZM2G151967 or GRMZM2G109071 or GRMZM2G111425 or GRMZM2G109071 or GRMZM5G839422 or GRMZM2G109071 or GRMZM2G097533 or GRMZM2G109071 or GRMZM2G057140 or GRMZM2G109071 or GRMZM2G093101 or GRMZM2G109071 or AC202435.3_FGP003 or GRMZM2G109071 or GRMZM2G152447 or GRMZM2G109071 or GRMZM2G152477 or GRMZM2G109071 or GRMZM2G017223 or GRMZM2G109071 or GRMZM2G454018 or GRMZM2G109071 or GRMZM2G174549 or GRMZM2G109071 or GRMZM2G022997 or GRMZM2G109071 or GRMZM2G351232 or GRMZM2G109071 or GRMZM2G151967 or GRMZM2G111425 or GRMZM5G839422 or GRMZM2G111425 or GRMZM2G097533 or GRMZM2G111425 or GRMZM2G057140 or GRMZM2G111425 or GRMZM2G093101 or GRMZM2G111425 or AC202435.3_FGP003 or GRMZM2G111425 or GRMZM2G152447 or GRMZM2G111425 or GRMZM2G152477 or GRMZM2G111425 or GRMZM2G017223 or GRMZM2G111425 or GRMZM2G454018 or GRMZM2G111425 or GRMZM2G174549 or GRMZM2G111425 or GRMZM2G022997 or GRMZM2G111425 or GRMZM2G351232 or GRMZM2G111425 or GRMZM2G151967 or GRMZM5G839422 or GRMZM2G097533 or GRMZM5G839422 or GRMZM2G057140 or GRMZM5G839422 or GRMZM2G093101 or GRMZM5G839422 or AC202435.3_FGP003 or GRMZM5G839422 or GRMZM2G152447 or GRMZM5G839422 or GRMZM2G152477 or GRMZM5G839422 or GRMZM2G017223 or GRMZM5G839422 or GRMZM2G454018 or GRMZM5G839422 or GRMZM2G174549 or GRMZM5G839422 or GRMZM2G022997 or GRMZM5G839422 or GRMZM2G351232 or GRMZM5G839422 or GRMZM2G151967 or GRMZM2G097533 or GRMZM2G057140 or GRMZM2G097533 or GRMZM2G093101 or GRMZM2G097533 or AC202435.3_FGP003 or GRMZM2G097533 or GRMZM2G152447 or GRMZM2G097533 or GRMZM2G152477 or GRMZM2G097533 or GRMZM2G017223 or GRMZM2G097533 or GRMZM2G454018 or GRMZM2G097533 or GRMZM2G174549 or GRMZM2G097533 or GRMZM2G022997 or GRMZM2G097533 or GRMZM2G351232 or GRMZM2G097533 or GRMZM2G151967 or GRMZM2G057140 or GRMZM2G093101 or GRMZM2G057140 or AC202435.3_FGP003 or GRMZM2G057140 or GRMZM2G152447 or GRMZM2G057140 or GRMZM2G152477 or GRMZM2G057140 or GRMZM2G017223 or GRMZM2G057140 or GRMZM2G454018 or GRMZM2G057140 or GRMZM2G174549 or GRMZM2G057140 or GRMZM2G022997 or GRMZM2G057140 or GRMZM2G351232 or GRMZM2G057140 or GRMZM2G151967 or GRMZM2G093101 or AC202435.3_FGP003 or GRMZM2G093101 or GRMZM2G152447 or GRMZM2G093101 or GRMZM2G152477 or GRMZM2G093101 or GRMZM2G017223 or GRMZM2G093101 or GRMZM2G454018 or GRMZM2G093101 or GRMZM2G174549 or GRMZM2G093101 or GRMZM2G022997 or GRMZM2G093101 or GRMZM2G351232 or GRMZM2G093101 or GRMZM2G151967 or AC202435.3_FGP003 or GRMZM2G152447 or AC202435.3_FGP003 or GRMZM2G152477 or AC202435.3_FGP003 or GRMZM2G017223 or AC202435.3_FGP003 or GRMZM2G454018 or AC202435.3_FGP003 or GRMZM2G174549 or AC202435.3_FGP003 or GRMZM2G022997 or AC202435.3_FGP003 or GRMZM2G351232 or AC202435.3_FGP003 or GRMZM2G151967 or GRMZM2G152447 or GRMZM2G152477 or GRMZM2G152447 or GRMZM2G017223 or GRMZM2G152447 or GRMZM2G454018 or GRMZM2G152447 or GRMZM2G174549 or GRMZM2G152447 or GRMZM2G022997 or GRMZM2G152447 or GRMZM2G351232 or GRMZM2G152447 or GRMZM2G151967 or GRMZM2G152477 or GRMZM2G017223 or GRMZM2G152477 or GRMZM2G454018 or GRMZM2G152477 or GRMZM2G174549 or GRMZM2G152477 or GRMZM2G022997 or GRMZM2G152477 or GRMZM2G351232 or GRMZM2G152477 or GRMZM2G151967 or GRMZM2G017223 or GRMZM2G454018 or GRMZM2G017223 or GRMZM2G174549 or GRMZM2G017223 or GRMZM2G022997 or GRMZM2G017223 or GRMZM2G351232 or GRMZM2G017223 or GRMZM2G151967 or GRMZM2G454018 or GRMZM2G174549 or GRMZM2G454018 or GRMZM2G022997 or GRMZM2G454018 or GRMZM2G351232 or GRMZM2G454018 or GRMZM2G151967 or GRMZM2G174549 or GRMZM2G022997 or GRMZM2G174549 or GRMZM2G351232 or GRMZM2G174549 or GRMZM2G151967 or GRMZM2G022997 or GRMZM2G351232 or GRMZM2G022997 or GRMZM2G151967 or GRMZM2G351232 or GRMZM2G151967

19. ATP thiamine diphosphotransferase (R00619[q])
   Thiamine + ATP -> AMP + Thiamin Diphosphate  (q)
   Genes: NP_001147243 or GRMZM2G031461 or GRMZM5G864815 or GRMZM2G031461 or GRMZM2G055458 or GRMZM5G864815 or GRMZM2G055458

20. Thiamin hydrolase (R02133[q])
   H2O + Thiamine -> 5-(2-Hydroxyethyl)-4-Methylthiazole + 4-Amino-5-Hydroxymethyl-2-Methylpyrimidine + H+  (q)
   Genes: ACR35737

21. ATP 4-amino-5-hydroxymethyl-2-methylpyrimidine 5-phosphotransferase (R03471[q])
   ATP + 4-Amino-5-Hydroxymethyl-2-Methylpyrimidine -> ADP + 4-Amino-2-Methyl-5-Phosphomethylpyrimidine  (q)
   Genes: GRMZM2G401934

22. ATP 4-amino-2-methyl-5-phosphomethylpyrimidine phosphotransferase (R04509[q])
   ATP + 4-Amino-2-Methyl-5-Phosphomethylpyrimidine -> ADP + 2-Methyl-4-Amino-5-Hydroxymethylpyrimidine Diphosphate  (q)
   Genes: GRMZM2G401934

23. 2-methyl-4-amino-5-hydroxymethylpyrimidine-diphosphate 4-methyl-5-(2-phosphoethyl)-thiazole 2-methyl-4-aminopyridine-5-methenyltransferase (R03223[q])
   2-Methyl-4-Amino-5-Hydroxymethylpyrimidine Diphosphate + 4-Methyl-5-(2-Phosphoethyl)-Thiazole -> Diphosphate + Thiamin Monophosphate  (q)
   Genes: GRMZM2G401934

24. rxn02485 (R03472[q])
   4-Amino-5-Hydroxymethyl-2-Methylpyrimidine -> 5-Phosphoribosyl-5-Aminoimidazole  (q)
   Genes: GRMZM2G027663

25. ATP 4-methyl-5-(2-hydroxyethyl)-thiazole 2-phosphotransferase (R04448[q])
   ATP + 5-(2-Hydroxyethyl)-4-Methylthiazole <-> ADP + 4-Methyl-5-(2-Phosphoethyl)-Thiazole  (q)
   Genes: GRMZM2G094558